One carbon pool by folate in Zymomonas mobilis
Subsystem of Zymomonas mobilis ZM4 (cnapy-org/CNApy-projects), a genome-scale metabolic model of Zymomonas mobilis. It holds 15 reactions and 7 genes.
The model file names no subsystems; reactions are grouped by the subsystem or pathway that their identifiers have in BiGG, VMH, KEGG or MetaCyc, so a group may be only a fragment of its pathway.

1. methylenetetrahydrofolate reductase [NAD(P)H], EC 1.5.1.20
   NADPH; TPNH; Reduced nicotinamide adenine dinucleotide phosphate + 2 H+;Hydron + 5,10-Methylenetetrahydrofolate; (6R)-5,10-Methylenetetrahydrofolate; 5,10-Methylene-THF → NADP+; NADP; Nicotinamide adenine dinucleotide phosphate; beta-Nicotinamide adenine dinucleotide phosphate; TPN; Triphosphopyridine nucleotide; beta-NADP+ + 5-Methyltetrahydrofolate  (cytoplasm)
   Genes: Q5NLN9
   KEGG R01224; MetaNetX MNXR141868

2. dihydrofolate reductase, EC 1.5.1.3
   NADPH; TPNH; Reduced nicotinamide adenine dinucleotide phosphate + H+;Hydron + Dihydrofolate; Dihydrofolic acid; 7,8-Dihydrofolate; 7,8-Dihydrofolic acid; 7,8-Dihydropteroylglutamate ⇌ NADP+; NADP; Nicotinamide adenine dinucleotide phosphate; beta-Nicotinamide adenine dinucleotide phosphate; TPN; Triphosphopyridine nucleotide; beta-NADP+ + Tetrahydrofolate; 5,6,7,8-Tetrahydrofolate; Tetrahydrofolic acid; THF; (6S)-Tetrahydrofolate; (6S)-Tetrahydrofolic acid; (6S)-THFA  (cytoplasm)
   Genes: Q5NQQ9
   KEGG R00939; MetaNetX MNXR139012

3. dihydrofolate reductase, EC 1.5.1.3
   NADP+; NADP; Nicotinamide adenine dinucleotide phosphate; beta-Nicotinamide adenine dinucleotide phosphate; TPN; Triphosphopyridine nucleotide; beta-NADP+ + H+;Hydron + Dihydrofolate; Dihydrofolic acid; 7,8-Dihydrofolate; 7,8-Dihydrofolic acid; 7,8-Dihydropteroylglutamate ⇌ NADPH; TPNH; Reduced nicotinamide adenine dinucleotide phosphate + Folate; Pteroylglutamic acid; Folic acid  (cytoplasm)
   Genes: Q5NQQ9
   KEGG R02236; MetaNetX MNXR97400

4. dihydrofolate reductase, EC 1.5.1.3
   NAD+; NAD; Nicotinamide adenine dinucleotide; DPN; Diphosphopyridine nucleotide; Nadide; beta-NAD+ + H+;Hydron + Dihydrofolate; Dihydrofolic acid; 7,8-Dihydrofolate; 7,8-Dihydrofolic acid; 7,8-Dihydropteroylglutamate ⇌ NADH; DPNH; Reduced nicotinamide adenine dinucleotide + Folate; Pteroylglutamic acid; Folic acid  (cytoplasm)
   Genes: Q5NQQ9
   KEGG R02235; MetaNetX MNXR97399

5. dihydrofolate reductase, EC 1.5.1.3
   2 NADH; DPNH; Reduced nicotinamide adenine dinucleotide + Folate; Pteroylglutamic acid; Folic acid → 2 NAD+; NAD; Nicotinamide adenine dinucleotide; DPN; Diphosphopyridine nucleotide; Nadide; beta-NAD+ + Tetrahydrofolate; 5,6,7,8-Tetrahydrofolate; Tetrahydrofolic acid; THF; (6S)-Tetrahydrofolate; (6S)-Tetrahydrofolic acid; (6S)-THFA  (cytoplasm)
   Genes: Q5NQQ9
   KEGG R00937; MetaNetX MNXR139011

6. dihydrofolate reductase, EC 1.5.1.3
   NADH; DPNH; Reduced nicotinamide adenine dinucleotide + H+;Hydron + Dihydrofolate; Dihydrofolic acid; 7,8-Dihydrofolate; 7,8-Dihydrofolic acid; 7,8-Dihydropteroylglutamate ⇌ NAD+; NAD; Nicotinamide adenine dinucleotide; DPN; Diphosphopyridine nucleotide; Nadide; beta-NAD+ + Tetrahydrofolate; 5,6,7,8-Tetrahydrofolate; Tetrahydrofolic acid; THF; (6S)-Tetrahydrofolate; (6S)-Tetrahydrofolic acid; (6S)-THFA  (cytoplasm)
   Genes: Q5NQQ9
   KEGG R00936; MetaNetX MNXR139010

7. formate--tetrahydrofolate ligase, EC 6.3.4.3
   ATP; Adenosine 5'-triphosphate + Formate; Methanoic acid; Formic acid + Tetrahydrofolate; 5,6,7,8-Tetrahydrofolate; Tetrahydrofolic acid; THF; (6S)-Tetrahydrofolate; (6S)-Tetrahydrofolic acid; (6S)-THFA → ADP; Adenosine 5'-diphosphate + Orthophosphate; Phosphate; Phosphoric acid; Orthophosphoric acid + 10-Formyltetrahydrofolate; 10-Formyl-THF  (cytoplasm)
   Genes: Q5NQC7
   KEGG R00000; MetaNetX MNXR00000

8. methenyltetrahydrofolate cyclohydrolase, EC 3.5.4.9
   H+;Hydron + 10-Formyltetrahydrofolate; 10-Formyl-THF ⇌ H2O;Water + 5,10-Methenyltetrahydrofolate  (cytoplasm)
   Genes: Q5NP22
   KEGG R01655; MetaNetX MNXR101748

9. phosphoribosylglycinamide formyltransferase 1, EC 2.1.2.2
   H2O;Water + 5,10-Methenyltetrahydrofolate + 5'-Phosphoribosylglycinamide; GAR; N1-(5-Phospho-D-ribosyl)glycinamide; Glycinamide ribonucleotide → 2 H+;Hydron + Tetrahydrofolate; 5,6,7,8-Tetrahydrofolate; Tetrahydrofolic acid; THF; (6S)-Tetrahydrofolate; (6S)-Tetrahydrofolic acid; (6S)-THFA + 5'-Phosphoribosyl-N-formylglycinamide; N-Formyl-GAR; N-Formylglycinamide ribonucleotide; N2-Formyl-N1-(5-phospho-D-ribosyl)glycinamide  (cytoplasm)
   Genes: Q5NPM8
   KEGG R04326; MetaNetX MNXR139269

10. methylenetetrahydrofolate reductase [NAD(P)H], EC 1.5.1.20
   NADH; DPNH; Reduced nicotinamide adenine dinucleotide + 2 H+;Hydron + 5,10-Methylenetetrahydrofolate; (6R)-5,10-Methylenetetrahydrofolate; 5,10-Methylene-THF → NAD+; NAD; Nicotinamide adenine dinucleotide; DPN; Diphosphopyridine nucleotide; Nadide; beta-NAD+ + 5-Methyltetrahydrofolate  (cytoplasm)
   Genes: Q5NLN9
   KEGG R07168; MetaNetX MNXR142121

11. methionyl-tRNA formyltransferase, EC 2.1.2.9
   10-Formyltetrahydrofolate; 10-Formyl-THF + L-Methionyl-tRNA;L-Methionyl-tRNA(Met) ⇌ H+;Hydron + Tetrahydrofolate; 5,6,7,8-Tetrahydrofolate; Tetrahydrofolic acid; THF; (6S)-Tetrahydrofolate; (6S)-Tetrahydrofolic acid; (6S)-THFA + N-Formylmethionyl-Trna  (cytoplasm)
   Genes: Q5NPC5
   KEGG R03940; MetaNetX MNXR139232

12. aminomethyltransferase, EC 2.1.2.10
   H2O;Water + 5,10-Methenyltetrahydrofolate → H+;Hydron + Folinic acid; Leucovorin; 5-Formyltetrahydrofolate; L(-)-5-Formyl-5,6,7,8-tetrahydrofolic acid  (cytoplasm)
   KEGG R02300; MetaNetX MNXR99614

13. 5-formyltetrahydrofolate cyclo-ligase, EC 6.3.3.2
   ATP; Adenosine 5'-triphosphate + Folinic acid; Leucovorin; 5-Formyltetrahydrofolate; L(-)-5-Formyl-5,6,7,8-tetrahydrofolic acid → ADP; Adenosine 5'-diphosphate + Orthophosphate; Phosphate; Phosphoric acid; Orthophosphoric acid + 5,10-Methenyltetrahydrofolate  (cytoplasm)
   Genes: Q5NR15
   KEGG R02301; MetaNetX MNXR99668

14. methylenetetrahydrofolate dehydrogenase (NADP+), EC 1.5.1.5
   NADPH; TPNH; Reduced nicotinamide adenine dinucleotide phosphate + 5,10-Methenyltetrahydrofolate ⇌ NADP+; NADP; Nicotinamide adenine dinucleotide phosphate; beta-Nicotinamide adenine dinucleotide phosphate; TPN; Triphosphopyridine nucleotide; beta-NADP+ + 5,10-Methylenetetrahydrofolate; (6R)-5,10-Methylenetetrahydrofolate; 5,10-Methylene-THF  (cytoplasm)
   Genes: Q5NP22
   KEGG R01220; MetaNetX MNXR141865

15. dihydrofolate reductase, EC 1.5.1.3
   2 NADPH; TPNH; Reduced nicotinamide adenine dinucleotide phosphate + Folate; Pteroylglutamic acid; Folic acid → 2 NADP+; NADP; Nicotinamide adenine dinucleotide phosphate; beta-Nicotinamide adenine dinucleotide phosphate; TPN; Triphosphopyridine nucleotide; beta-NADP+ + Tetrahydrofolate; 5,6,7,8-Tetrahydrofolate; Tetrahydrofolic acid; THF; (6S)-Tetrahydrofolate; (6S)-Tetrahydrofolic acid; (6S)-THFA  (cytoplasm)
   Genes: Q5NQQ9
   KEGG R00940; MetaNetX MNXR139013